Beta-alanine metabolism in Escherichia coli EC1845
Subsystem of AGORA2 Escherichia coli EC1845, a genome-scale metabolic model of Escherichia coli EC1845, version 2.01. It holds 8 reactions and 18 genes.

- 4-Aminobutanal + H2O + NAD+ -> 4-Aminobutanoate + 2 H+ + NADH in the cytosol. Aminobutyraldehyde Dehydrogenase (EC 1.2.1.-, 1.2.1.19, 1.2.1.3), encoded by (WP_000048659.1 or WP_001075666.1 or WP_000115947.1 or WP_000153502.1 or WP_001301920.1) or ECEC1845_RS16255 or (WP_000799956.1 or ECEC1845_RS05570) or ECEC1845_RS16365.
- 4-Aminobutanal + H2O + NADP+ <-> 4-Aminobutanoate + 2 H+ + NADPH in the cytosol. 4-Aminobutyraldehyde:nad[c]+ oxidoreductase (EC 1.2.1.3), encoded by WP_001301920.1 or WP_000153502.1 or WP_000115947.1 or WP_001075666.1 or WP_000048659.1.
- L-aspartate + H+ -> beta-alanine + CO2 in the cytosol. Aspartate 1-Decarboxylase (EC 4.1.1.11, 4.1.1.15), encoded by 1005540.3.108.peg.
- Anserine + H2O <-> 3-Methylhistidine + beta-alanine in the cytosol. beta-Alanyl-N(pai)-methyl-L-histidine hydrolase, encoded by WP_000444585.1.
- beta-Alanopine + H2O + NAD+ <-> beta-alanine + H+ + NADH + Pyruvate in the cytosol. N-(D-1-carboxyethyl)-beta-alanine:NAD+ oxidoreductase(beta-alanine-forming), encoded by WP_000624372.1 or ECEC1845_RS24775.
- H2O + N-Acetyl-beta-alanine <-> Acetate + beta-alanine in the cytosol. N-Acetyl-beta-alanine amidohydrolase, encoded by ECEC1845_RS21670 or WP_000271153.1 or WP_001301829.1.
- beta-Alanyl-CoA <-> H+ + Ammonium + acryloyl-CoA(4-) in the cytosol. beta-Alanyl-CoA cmmonia-lyase, encoded by WP_001230094.1 or ECEC1845_RS02650.
- beta-Aminopropion aldehyde + H2O + NAD+ -> beta-alanine + 2 H+ + NADH in the cytosol. Beta-Aminopropion Aldehyde:NAD+ Oxidoreductase, encoded by (WP_000048659.1 or WP_001075666.1 or WP_000115947.1 or WP_000153502.1 or WP_001301920.1) or ECEC1845_RS16365.